# Cardiolipin Biosynthesis CL(i-12:0/a-17:0/i-22:0/i-21:0)[rac] (SMP0367855)

Organism: Homo sapiens
Category: Metabolite Pathway / Metabolic

## Description
Cardiolipin (CL) is an important component of the inner mitochondrial membrane where it constitutes about 20% of the total lipid composition. It is essential for the optimal function of numerous enzymes that are involved in mitochondrial energy metabolism (Wikipedia). Cardiolipin biosynthesis occurs mainly in the mitochondria, but there also exists an alternative synthesis route for CDP-diacylglycerol that takes place in the endoplasmic reticulum. This second route may supplement this pathway. All membrane-localized enzymes are coloured dark green in the image. First, dihydroxyacetone phosphate (or glycerone phosphate) from glycolysis is used by the cytosolic enzyme glycerol-3-phosphate dehydrogenase [NAD(+)] to synthesize sn-glycerol 3-phosphate. Second, the mitochondrial outer membrane enzyme glycerol-3-phosphate acyltransferase esterifies an acyl-group to the sn-1 position of sn-glycerol 3-phosphate to form 1-acyl-sn-glycerol 3-phosphate (lysophosphatidic acid or LPA). Third, the enzyme 1-acyl-sn-glycerol-3-phosphate acyltransferase converts LPA into phosphatidic acid (PA or 1,2-diacyl-sn-glycerol 3-phosphate) by esterifying an acyl-group to the sn-2 position of the glycerol backbone. PA is then transferred to the inner mitochondrial membrane to continue cardiolipin synthesis. Fourth, magnesium-dependent phosphatidate cytidylyltransferase catalyzes the conversion of PA into CDP-diacylglycerol. Fifth, CDP-diacylglycerol--glycerol-3-phosphate 3-phosphatidyltransferase synthesizes phosphatidylglycerophosphate (PGP). Sixth, phosphatidylglycerophosphatase and protein-tyrosine phosphatase dephosphorylates PGP to form phosphatidylglycerol (PG). Last, cardiolipin synthase catalyzes the synthesis of cardiolipin by transferring a phosphatidyl group from a second CDP-diacylglycerol to PG. It requires a divalent metal cation cofactor.

## Proteins
Glycerol-3-phosphate dehydrogenase [NAD(+)], cytoplasmic (GPD1, P21695); 1-Acyl-sn-glycerol-3-phosphate acyltransferase epsilon (AGPAT5, Q9NUQ2); Phosphatidate cytidylyltransferase 2 (CDS2, O95674); CDP-diacylglycerol--glycerol-3-phosphate 3-phosphatidyltransferase, mitochondrial (PGS1, Q32NB8); Phosphatidylglycerophosphatase and protein-tyrosine phosphatase 1 (PTPMT1, Q8WUK0); Cardiolipin synthase (CRLS1, Q9UJA2); Glycerol-3-phosphate acyltransferase

## Genes in the diagram
GPAM

## Metabolites
Anteisoheptadecanoyl-CoA; CDP-DG(i-12:0/a-17:0); CDP-DG(i-22:0/i-21:0); Coenzyme A; Cytidine monophosphate; Cytidine triphosphate; Dihydroxyacetone phosphate; Glycerol 3-phosphate; Hydrogen Ion; Isododecanoyl-CoA; LysoPA(i-12:0/0:0); NAD; NADH; PA(i-12:0/a-17:0); PG(16:0/16:0); PGP(i-12:0/a-17:0); Phosphate; Pyrophosphate; Water

## Reactions among these elements
1. Dihydroxyacetone phosphate + NADH => Glycerol 3-phosphate + NAD; catalysed by Glycerol-3-phosphate dehydrogenase [NAD(+)], cytoplasmic (GPD1)
2. Isododecanoyl-CoA + Glycerol 3-phosphate => Coenzyme A + LysoPA(i-12:0/0:0); catalysed by Glycerol-3-phosphate acyltransferase (GPAM)
3. LysoPA(i-12:0/0:0) + Anteisoheptadecanoyl-CoA => PA(i-12:0/a-17:0) + Coenzyme A; catalysed by 1-Acyl-sn-glycerol-3-phosphate acyltransferase epsilon (AGPAT5)
4. Cytidine triphosphate + PA(i-12:0/a-17:0) => Pyrophosphate + CDP-DG(i-12:0/a-17:0); catalysed by Phosphatidate cytidylyltransferase 2 (CDS2)
5. CDP-DG(i-12:0/a-17:0) + Glycerol 3-phosphate => PGP(i-12:0/a-17:0) + Cytidine monophosphate; catalysed by CDP-diacylglycerol--glycerol-3-phosphate 3-phosphatidyltransferase, mitochondrial (PGS1)

## References
PMID 16678169, PMID 21173190, PMID 22409430, PMID 16460752, PMID 24549054, PMID 7772607, PMID 14702039, PMID 17974005